One subsystem of NT5072 (franciscozorrilla/melanie_screen_GEMs), a genome-scale metabolic model of an organism or community that the file does not name: 3 reactions and 2 genes.
The model file names no subsystems; reactions are grouped by the subsystem or pathway that their identifiers have in BiGG, VMH, KEGG or MetaCyc, so a group may be only a fragment of its pathway.

1. L-alanine dehydrogenase, EC 1.4.1.1
   L-Alanine + H2O + NAD+ -> H+ + NADH + Ammonium + Pyruvate  (cytosol)
   Genes: NZ_JVGP01000033_1_172

2. Pyridoxal-5-phosphate synthase
   Glyceraldehyde 3-phosphate + L-Glutamine + Alpha-D-Ribose 5-phosphate -> L-Glutamate + H+ + 3 H2O + Phosphate + Pyridoxal 5'-phosphate  (cytosol)

3. Ornithine transacetylase, EC 2.3.1.35
   N2-Acetyl-L-ornithine + L-Glutamate <-> N-Acetyl-L-glutamate + Ornithine  (cytosol)
   Genes: NZ_JVGP01000033_1_50

Genes: NZ_JVGP01000033_1_172, NZ_JVGP01000033_1_50

Subsystem: Amino Acid Metabolism